Pathway: Degradation of aromatic compounds - Rhodococcus jostii
KEGG pathway rha01220
Organism: Rhodococcus jostii (Prokaryotes > Bacteria > Actinomycetota > Rhodococcus)
The steps and any description are KEGG's general ones. This genome's genes are matched to them by orthology.
Class: Pathway map

Microorganisms are known to be capable of degrading diverse chemical substances including man-made chemicals in the environment that are mostly aromatic compounds. This diagram illustrates combination patterns of reaction modules for biodegradation of aromatic compounds, consisting of three main types of ring dihydroxylation modules, followed by meta- or ortho-cleavage modules, together with an optional preprocessing module for converting methyl group to carboxyl group on the aromatic ring.

[Catechol meta-cleavage, catechol => acetyl-CoA / 4-methylcatechol => propanoyl-CoA (module M00569, complete in this genome)]
1. Catechol => 2-Hydroxymuconate semialdehyde. Catechol + Oxygen <=> 2-Hydroxymuconate semialdehyde (R00816, EC 1.13.11.2). Catalysed by catechol 2,3-dioxygenase: RHA1_ro08079.
2. 2-Hydroxymuconate semialdehyde => 2-Hydroxymuconate. 2-Hydroxymuconate semialdehyde + NAD+ + H2O <=> 2-Hydroxymuconate + NADH + H+ (R02762, EC 1.2.1.85). Catalysed by aminomuconate-semialdehyde/2-hydroxymuconate-6-semialdehyde dehydrogenase: RHA1_ro03868.
3. 2-Hydroxymuconate <=> gamma-Oxalocrotonate (R03966, EC 5.3.2.6). Catalysed by 4-oxalocrotonate tautomerase: RHA1_ro01020, RHA1_ro03879, RHA1_ro08924.
4. gamma-Oxalocrotonate => 2-Hydroxy-2,4-pentadienoate. gamma-Oxalocrotonate <=> 2-Hydroxy-2,4-pentadienoate + CO2 (R02602, EC 4.1.1.77). Catalysed by 2-oxo-3-hexenedioate decarboxylase: RHA1_ro03880.
* Alternative to steps 2-4: 2-Hydroxymuconate semialdehyde => 2-Hydroxy-2,4-pentadienoate. 2-Hydroxy-2,4-pentadienoate + Formate <=> 2-Hydroxymuconate semialdehyde + H2O (R02604, EC 3.7.1.9). Catalysed by 2-hydroxymuconate-semialdehyde hydrolase: RHA1_ro08081.
5. 2-Hydroxy-2,4-pentadienoate => 4-Hydroxy-2-oxopentanoate. 2-Hydroxy-2,4-pentadienoate + H2O <=> 4-Hydroxy-2-oxopentanoate (R02601, EC 4.2.1.80). Catalysed by 2-keto-4-pentenoate hydratase: RHA1_ro00517, RHA1_ro03881, hsaE (RHA1_ro04533), RHA1_ro05799, bphE3 (RHA1_ro08085), bphE4 (RHA1_ro10117).
6. 4-Hydroxy-2-oxopentanoate => Pyruvate + Acetaldehyde. Acetaldehyde + Pyruvate <=> 4-Hydroxy-2-oxopentanoate (R00750, EC 4.1.3.39). Catalysed by 4-hydroxy 2-oxovalerate aldolase: RHA1_ro00515, RHA1_ro03867, hsaF (RHA1_ro04535), RHA1_ro05801, bphF3 (RHA1_ro08083), bphF1 (RHA1_ro09019), bphF4 (RHA1_ro10112).
7. Acetaldehyde => Acetyl-CoA. Acetaldehyde + CoA + NAD+ <=> Acetyl-CoA + NADH + H+ (R00228, EC 1.2.1.10). Catalysed by acetaldehyde dehydrogenase: RHA1_ro00516, RHA1_ro03866, hsaG (RHA1_ro04534), RHA1_ro05800, bphG3 (RHA1_ro08084), bphG1 (RHA1_ro09018), bphG4 (RHA1_ro10116).
8. New starting compound: 4-Methylcatechol => 2-Hydroxy-5-methyl-cis,cis-muconic semialdehyde. 4-Methylcatechol + Oxygen <=> 2-Hydroxy-5-methyl-cis,cis-muconic semialdehyde (R05295, EC 1.13.11.2). Catalysed by catechol 2,3-dioxygenase: RHA1_ro08079.
9. 2-Hydroxy-5-methyl-cis,cis-muconic semialdehyde => 2-Hydroxy-5-methyl-cis,cis-muconate. 2-Hydroxy-5-methyl-cis,cis-muconic semialdehyde + NAD+ + H2O <=> 2-Hydroxy-5-methyl-cis,cis-muconate + NADH + H+ (R05353, EC 1.2.1.85). Catalysed by aminomuconate-semialdehyde/2-hydroxymuconate-6-semialdehyde dehydrogenase: RHA1_ro03868.
10. 2-Hydroxy-5-methyl-cis,cis-muconate <=> 2-Oxo-5-methyl-cis-muconate (R05389, EC 5.3.2.6). Catalysed by 4-oxalocrotonate tautomerase: RHA1_ro01020, RHA1_ro03879, RHA1_ro08924.
11. 2-Oxo-5-methyl-cis-muconate => 2-Hydroxy-cis-hex-2,4-dienoate. 2-Oxo-5-methyl-cis-muconate <=> 2-Hydroxy-cis-hex-2,4-dienoate + CO2 (R05374, EC 4.1.1.77). Catalysed by 2-oxo-3-hexenedioate decarboxylase: RHA1_ro03880.
* Alternative to steps 9-11: 2-Hydroxy-5-methyl-cis,cis-muconic semialdehyde => 2-Hydroxy-cis-hex-2,4-dienoate. 2-Hydroxy-5-methyl-cis,cis-muconic semialdehyde + H2O <=> Formate + 2-Hydroxy-cis-hex-2,4-dienoate (R05865, EC 3.7.1.9). Catalysed by 2-hydroxymuconate-semialdehyde hydrolase: RHA1_ro08081.
12. 2-Hydroxy-cis-hex-2,4-dienoate => 4-Hydroxy-2-oxohexanoic acid. Reaction R05864. No gene is listed for this step.
13. 4-Hydroxy-2-oxohexanoic acid => Pyruvate + Propanal. Reaction R05298. No gene is listed for this step.
14. Propanal => Propanoyl-CoA. Reaction R09097. No gene is listed for this step.

[Benzoate degradation, benzoate => catechol / methylbenzoate => methylcatechol (module M00551, complete in this genome)]
1. Benzoate => (1R,6S)-1,6-Dihydroxycyclohexa-2,4-diene-1-carboxylate. Benzoate + NADH + H+ + Oxygen <=> (1R,6S)-1,6-Dihydroxycyclohexa-2,4-diene-1-carboxylate + NAD+ (R05621, EC 1.14.12.10). Catalysed by benzoate/toluate 1,2-dioxygenase subunit alpha: benA (RHA1_ro02384); benzoate/toluate 1,2-dioxygenase subunit beta: benB (RHA1_ro02385); benzoate/toluate 1,2-dioxygenase reductase component: benC (RHA1_ro02386).
2. (1R,6S)-1,6-Dihydroxycyclohexa-2,4-diene-1-carboxylate => Catechol. (1R,6S)-1,6-Dihydroxycyclohexa-2,4-diene-1-carboxylate + NAD+ <=> Catechol + NADH + CO2 + H+ (R00813, EC 1.3.1.25). Catalysed by dihydroxycyclohexadiene carboxylate dehydrogenase: benD (RHA1_ro02387).
3. New starting compound: Toluate => cis-1,2-Dihydroxy-4-methylcyclohexa-3,5-diene-1-carboxylate. Toluate + Oxygen + NADH + H+ <=> cis-1,2-Dihydroxy-4-methylcyclohexa-3,5-diene-1-carboxylate + NAD+ (R05290, EC 1.14.12.-). Catalysed by benzoate/toluate 1,2-dioxygenase subunit alpha: benA; benzoate/toluate 1,2-dioxygenase subunit beta: benB; benzoate/toluate 1,2-dioxygenase reductase component: benC.
4. cis-1,2-Dihydroxy-4-methylcyclohexa-3,5-diene-1-carboxylate => 4-Methylcatechol. cis-1,2-Dihydroxy-4-methylcyclohexa-3,5-diene-1-carboxylate + NAD+ <=> 4-Methylcatechol + CO2 + NADH + H+ (R05292, EC 1.3.1.67). Catalysed by dihydroxycyclohexadiene carboxylate dehydrogenase: benD.
5. New starting compound: o-Toluate => 1,2-Dihydroxy-6-methylcyclohexa-3,5-dienecarboxylate. o-Toluate + Oxygen + NADH + H+ <=> 1,2-Dihydroxy-6-methylcyclohexa-3,5-dienecarboxylate + NAD+ (R05428, EC 1.14.12.-). Catalysed by benzoate/toluate 1,2-dioxygenase subunit alpha: benA; benzoate/toluate 1,2-dioxygenase subunit beta: benB; benzoate/toluate 1,2-dioxygenase reductase component: benC.
6. 1,2-Dihydroxy-6-methylcyclohexa-3,5-dienecarboxylate => 2,3-Dihydroxytoluene. 1,2-Dihydroxy-6-methylcyclohexa-3,5-dienecarboxylate + NAD+ <=> 2,3-Dihydroxytoluene + NADH + CO2 + H+ (R05314, EC 1.3.1.68). Catalysed by dihydroxycyclohexadiene carboxylate dehydrogenase: benD.
7. New starting compound: m-Methylbenzoate => 1,6-Dihydroxy-5-methylcyclohexa-2,4-dienecarboxylate. m-Methylbenzoate + NADH + Oxygen + H+ <=> 1,6-Dihydroxy-5-methylcyclohexa-2,4-dienecarboxylate + NAD+ (R05665, EC 1.14.12.-). Catalysed by benzoate/toluate 1,2-dioxygenase subunit alpha: benA; benzoate/toluate 1,2-dioxygenase subunit beta: benB; benzoate/toluate 1,2-dioxygenase reductase component: benC.
8. 1,6-Dihydroxy-5-methylcyclohexa-2,4-dienecarboxylate => 2,3-Dihydroxytoluene. 1,6-Dihydroxy-5-methylcyclohexa-2,4-dienecarboxylate + NAD+ <=> 2,3-Dihydroxytoluene + CO2 + NADH + H+ (R05309, EC 1.3.1.-). Catalysed by dihydroxycyclohexadiene carboxylate dehydrogenase: benD.

[Trans-cinnamate degradation, trans-cinnamate => acetyl-CoA (module M00545, complete in this genome)]
1. trans-Cinnamate => cis-3-(3-Carboxyethenyl)-3,5-cyclohexadiene-1,2-diol. trans-Cinnamate + Oxygen + NADH + H+ <=> cis-3-(3-Carboxyethenyl)-3,5-cyclohexadiene-1,2-diol + NAD+ (R06783, EC 1.14.12.19). Catalysed by 3-phenylpropionate/trans-cinnamate dioxygenase ferredoxin reductase component: RHA1_ro01813, RHA1_ro02537, RHA1_ro04374, padAd (RHA1_ro08162), tpaB1 (RHA1_ro08179), RHA1_ro08276, RHA1_ro08637, RHA1_ro08986, etbAd (RHA1_ro10125), tpaB (RHA1_ro10196), padAd (RHA1_ro10213), RHA1_ro11067; 3-phenylpropionate/trans-cinnamate dioxygenase ferredoxin component: RHA1_ro04376.
2. cis-3-(3-Carboxyethenyl)-3,5-cyclohexadiene-1,2-diol => trans-2,3-Dihydroxycinnamate. Reaction R06785. No gene is listed for this step.
3. From the substrate of step 1: trans-Cinnamate => trans-3-Hydroxycinnamate. Reaction R06781. No gene is listed for this step.
4. trans-3-Hydroxycinnamate => trans-2,3-Dihydroxycinnamate. trans-3-Hydroxycinnamate + Oxygen + NADH + H+ <=> trans-2,3-Dihydroxycinnamate + H2O + NAD+ (R06787, EC 1.14.13.127). Catalysed by 3-(3-hydroxy-phenyl)propionate hydroxylase: RHA1_ro01845, RHA1_ro03540.
5. trans-2,3-Dihydroxycinnamate => 2-Hydroxy-6-ketononatrienedioate. trans-2,3-Dihydroxycinnamate + Oxygen <=> 2-Hydroxy-6-ketononatrienedioate (R06788, EC 1.13.11.16). Catalysed by 2,3-dihydroxyphenylpropionate 1,2-dioxygenase: RHA1_ro00518.
6. 2-Hydroxy-6-ketononatrienedioate => 2-Hydroxy-2,4-pentadienoate. 2-Hydroxy-6-ketononatrienedioate + H2O <=> 2-Hydroxy-2,4-pentadienoate + Fumarate (R06789, EC 3.7.1.14). Catalysed by 2-hydroxy-6-oxonona-2,4-dienedioate hydrolase: ohpC (RHA1_ro00519).
7. 2-Hydroxy-2,4-pentadienoate => 4-Hydroxy-2-oxopentanoate. Reaction R02601 (RHA1_ro00517, RHA1_ro03881, hsaE, RHA1_ro05799, bphE3, bphE4), as in step 5 of module M00569.
8. 4-Hydroxy-2-oxopentanoate => Acetaldehyde. Reaction R00750 (RHA1_ro00515, RHA1_ro03867, hsaF, RHA1_ro05801, bphF3, bphF1, bphF4), as in step 6 of module M00569.
9. Acetaldehyde => Acetyl-CoA. Reaction R00228 (RHA1_ro00516, RHA1_ro03866, hsaG, RHA1_ro05800, bphG3, bphG1, bphG4), as in step 7 of module M00569.

[Catechol ortho-cleavage, catechol => 3-oxoadipate (module M00568, complete in this genome)]
1. Catechol => cis,cis-Muconate. Catechol + Oxygen <=> cis,cis-Muconate (R00817, EC 1.13.11.1). Catalysed by catechol 1,2-dioxygenase: tcpC (RHA1_ro01857), catA (RHA1_ro02373), catA2 (RHA1_ro02515), RHA1_ro08069, RHA1_ro08511.
2. cis,cis-Muconate <=> (S)-5-Oxo-2,5-dihydrofuran-2-acetate (R06989, EC 5.5.1.1). Catalysed by muconate cycloisomerase: catB (RHA1_ro02372).
3. (S)-5-Oxo-2,5-dihydrofuran-2-acetate <=> 2-Oxo-2,3-dihydrofuran-5-acetate (R06990, EC 5.3.3.4). Catalysed by muconolactone D-isomerase: catC (RHA1_ro02371).
4. 2-Oxo-2,3-dihydrofuran-5-acetate => 3-Oxoadipate. 2-Oxo-2,3-dihydrofuran-5-acetate + H2O <=> 3-Oxoadipate (R02991, EC 3.1.1.24). Catalysed by 3-oxoadipate enol-lactonase / 4-carboxymuconolactone decarboxylase: pcaL (RHA1_ro01338).

[Biphenyl degradation, biphenyl => 2-oxopent-4-enoate + benzoate (module M00543, partly present)]
1. Biphenyl => cis-2,3-Dihydro-2,3-dihydroxybiphenyl. Biphenyl + Oxygen + NADH + H+ <=> cis-2,3-Dihydro-2,3-dihydroxybiphenyl + NAD+ (R05263, EC 1.14.12.18). Catalysed by biphenyl 2,3-dioxygenase subunit alpha: bphAa (RHA1_ro08060); biphenyl 2,3-dioxygenase subunit beta: bphAb (RHA1_ro08059); biphenyl 2,3-dioxygenase ferredoxin component: bphAc (RHA1_ro08058); biphenyl 2,3-dioxygenase ferredoxin reductase component: bphAd (RHA1_ro08057). Alternatively: Biphenyl + Oxygen + NADPH + H+ <=> cis-2,3-Dihydro-2,3-dihydroxybiphenyl + NADP+ (R05264, EC 1.14.12.18). Catalysed by biphenyl 2,3-dioxygenase subunit alpha: bphAa; biphenyl 2,3-dioxygenase subunit beta: bphAb; biphenyl 2,3-dioxygenase ferredoxin component: bphAc; biphenyl 2,3-dioxygenase ferredoxin reductase component: bphAd.
2. cis-2,3-Dihydro-2,3-dihydroxybiphenyl => Biphenyl-2,3-diol. cis-2,3-Dihydro-2,3-dihydroxybiphenyl + NAD+ <=> Biphenyl-2,3-diol + NADH + H+ (R05239, EC 1.3.1.56). Catalysed by cis-2,3-dihydrobiphenyl-2,3-diol dehydrogenase: bphB (RHA1_ro08054), bphB2 (RHA1_ro10126).
3. Biphenyl-2,3-diol => 2-Hydroxy-6-oxo-6-phenylhexa-2,4-dienoate. Biphenyl-2,3-diol + Oxygen <=> 2-Hydroxy-6-oxo-6-phenylhexa-2,4-dienoate (R03462, EC 1.13.11.39). Catalysed by biphenyl-2,3-diol 1,2-dioxygenase: bphC1 (RHA1_ro08055).
4. 2-Hydroxy-6-oxo-6-phenylhexa-2,4-dienoate => 2-Hydroxy-2,4-pentadienoate + Benzoate. Reaction R02606. No gene is listed for this step.
5. New starting compound: 4-Chlorobiphenyl => cis-2,3-Dihydro-2,3-dihydroxy-4'-chlorobiphenyl. 4-Chlorobiphenyl + Oxygen + NADH + H+ <=> cis-2,3-Dihydro-2,3-dihydroxy-4'-chlorobiphenyl + NAD+ (R05261, EC 1.14.12.18). Catalysed by biphenyl 2,3-dioxygenase subunit alpha: bphAa; biphenyl 2,3-dioxygenase subunit beta: bphAb; biphenyl 2,3-dioxygenase ferredoxin component: bphAc; biphenyl 2,3-dioxygenase ferredoxin reductase component: bphAd. Alternatively: 4-Chlorobiphenyl + Oxygen + NADPH + H+ <=> cis-2,3-Dihydro-2,3-dihydroxy-4'-chlorobiphenyl + NADP+ (R05262, EC 1.14.12.18). Catalysed by biphenyl 2,3-dioxygenase subunit alpha: bphAa; biphenyl 2,3-dioxygenase subunit beta: bphAb; biphenyl 2,3-dioxygenase ferredoxin component: bphAc; biphenyl 2,3-dioxygenase ferredoxin reductase component: bphAd.
6. cis-2,3-Dihydro-2,3-dihydroxy-4'-chlorobiphenyl => 2,3-Dihydroxy-4'-chlorobiphenyl. cis-2,3-Dihydro-2,3-dihydroxy-4'-chlorobiphenyl + NAD+ <=> 2,3-Dihydroxy-4'-chlorobiphenyl + NADH + H+ (R05241, EC 1.3.1.56). Catalysed by cis-2,3-dihydrobiphenyl-2,3-diol dehydrogenase: bphB, bphB2.
7. 2,3-Dihydroxy-4'-chlorobiphenyl => 2-Hydroxy-6-oxo-6-(4'-chlorophenyl)-hexa-2,4-dienoate. 2,3-Dihydroxy-4'-chlorobiphenyl + Oxygen <=> 2-Hydroxy-6-oxo-6-(4'-chlorophenyl)-hexa-2,4-dienoate (R05245, EC 1.13.11.39). Catalysed by biphenyl-2,3-diol 1,2-dioxygenase: bphC1.
8. 2-Hydroxy-6-oxo-6-(4'-chlorophenyl)-hexa-2,4-dienoate => 2-Hydroxy-2,4-pentadienoate + 4-Chlorobenzoate. Reaction R05359. No gene is listed for this step.

[Xylene degradation, xylene => methylbenzoate (module M00537, partly present)]
1. p-Xylene => 4-Methylbenzyl alcohol. Reaction R05288. No gene is listed for this step.
2. 4-Methylbenzyl alcohol => p-Tolualdehyde. 4-Methylbenzyl alcohol + NAD+ <=> p-Tolualdehyde + NADH + H+ (R05282, EC 1.1.1.90). Catalysed by aryl-alcohol dehydrogenase: RHA1_ro02648, RHA1_ro02661, xylB (RHA1_ro03285), RHA1_ro04873.
3. p-Tolualdehyde => Toluate. p-Tolualdehyde + NADP+ + H2O <=> Toluate + NADPH + H+ (R05289, EC 1.2.1.28). Catalysed by benzaldehyde dehydrogenase (NAD): mdlD (RHA1_ro02797), RHA1_ro02986.
4. New starting compound: o-Xylene => 2-Methylbenzyl alcohol. Reaction R05442. No gene is listed for this step.
5. 2-Methylbenzyl alcohol => 2-Methylbenzaldehyde. 2-Methylbenzyl alcohol + NAD+ <=> 2-Methylbenzaldehyde + NADH + H+ (R05348, EC 1.1.1.90). Catalysed by aryl-alcohol dehydrogenase: RHA1_ro02648, RHA1_ro02661, xylB, RHA1_ro04873.
6. 2-Methylbenzaldehyde => o-Toluate. 2-Methylbenzaldehyde + NADP+ + H2O <=> o-Toluate + NADPH + H+ (R05663, EC 1.2.1.28). Catalysed by benzaldehyde dehydrogenase (NAD): mdlD, RHA1_ro02986.
7. New starting compound: m-Xylene => 3-Methylbenzyl alcohol. Reaction R05443. No gene is listed for this step.
8. 3-Methylbenzyl alcohol => 3-Methylbenzaldehyde. 3-Methylbenzyl alcohol + NAD+ <=> 3-Methylbenzaldehyde + NADH + H+ (R05347, EC 1.1.1.90). Catalysed by aryl-alcohol dehydrogenase: RHA1_ro02648, RHA1_ro02661, xylB, RHA1_ro04873.
9. 3-Methylbenzaldehyde => m-Methylbenzoate. 3-Methylbenzaldehyde + NADP+ + H2O <=> m-Methylbenzoate + NADPH + H+ (R05664, EC 1.2.1.28). Catalysed by benzaldehyde dehydrogenase (NAD): mdlD, RHA1_ro02986.

[Toluene degradation, toluene => benzoate (module M00538, partly present)]
1. Toluene => Benzyl alcohol. Reaction R02550. No gene is listed for this step.
2. Benzyl alcohol => Benzaldehyde. Benzyl alcohol + NAD+ <=> Benzaldehyde + NADH + H+ (R01763, EC 1.1.1.90). Catalysed by aryl-alcohol dehydrogenase: RHA1_ro02648, RHA1_ro02661, xylB, RHA1_ro04873.
3. Benzaldehyde => Benzoate. Benzaldehyde + NAD+ + H2O <=> Benzoate + NADH + H+ (R01419, EC 1.2.1.28). Catalysed by benzaldehyde dehydrogenase (NAD): mdlD, RHA1_ro02986.

[Further reactions]
* 2-Hydroxycyclohexane-1-carbonyl-CoA => 2-Oxocyclohexane-1-carbonyl-CoA. 2-Hydroxycyclohexane-1-carbonyl-CoA + NAD+ <=> 2-Oxocyclohexane-1-carbonyl-CoA + NADH + H+ (R05582, EC 1.1.1.-). Catalysed by 2-hydroxycyclohexanecarboxyl-CoA dehydrogenase: RHA1_ro02629.
* Succinate + 2-Hydroxy-2,4-pentadienoate => 2-Hydroxy-6-oxonona-2,4-diene-1,9-dioate. 2-Hydroxy-2,4-pentadienoate + Succinate <=> 2-Hydroxy-6-oxonona-2,4-diene-1,9-dioate + H2O (R02603, EC 3.7.1.14). Catalysed by 2-hydroxy-6-oxonona-2,4-dienedioate hydrolase: ohpC.
* 4-Methylcatechol => 3-Methyl-cis,cis-hexadienedioate. 4-Methylcatechol + Oxygen <=> 3-Methyl-cis,cis-hexadienedioate (R05299, EC 1.13.11.1). Catalysed by catechol 1,2-dioxygenase: tcpC, catA, catA2, RHA1_ro08069, RHA1_ro08511.
* 3-Methyl-cis,cis-hexadienedioate <=> 3-Methylmuconolactone (R09229, EC 5.5.1.1). Catalysed by muconate cycloisomerase: catB.
* Toluate => cis-1,2-Dihydroxy-4-methylcyclohexa-3,5-diene-1-carboxylate. Toluate + Oxygen + NADPH + H+ <=> cis-1,2-Dihydroxy-4-methylcyclohexa-3,5-diene-1-carboxylate + NADP+ (R05291, EC 1.14.12.-). Catalysed by benzoate/toluate 1,2-dioxygenase subunit alpha: benA; benzoate/toluate 1,2-dioxygenase subunit beta: benB; benzoate/toluate 1,2-dioxygenase reductase component: benC.
* cis-1,2-Dihydroxy-4-methylcyclohexa-3,5-diene-1-carboxylate => 4-Methylcatechol. cis-1,2-Dihydroxy-4-methylcyclohexa-3,5-diene-1-carboxylate + NADP+ <=> 4-Methylcatechol + CO2 + NADPH + H+ (R05293, EC 1.3.1.67). Catalysed by dihydroxycyclohexadiene carboxylate dehydrogenase: benD.
* 3,4-Dihydroxybenzoate => 3-Carboxy-cis,cis-muconate. 3,4-Dihydroxybenzoate + Oxygen <=> 3-Carboxy-cis,cis-muconate (R01631, EC 1.13.11.3). Catalysed by protocatechuate 3,4-dioxygenase, alpha subunit: pcaG (RHA1_ro01336); protocatechuate 3,4-dioxygenase, beta subunit: pcaH (RHA1_ro01335).
* 3-Carboxy-cis,cis-muconate => 2-Carboxy-2,5-dihydro-5-oxofuran-2-acetate. 2-Carboxy-2,5-dihydro-5-oxofuran-2-acetate <=> 3-Carboxy-cis,cis-muconate (R03307, EC 5.5.1.2). Catalysed by 3-carboxy-cis,cis-muconate cycloisomerase: RHA1_ro00315, pcaB (RHA1_ro01337).
* 2-Carboxy-2,5-dihydro-5-oxofuran-2-acetate => 2-Oxo-2,3-dihydrofuran-5-acetate. 2-Carboxy-2,5-dihydro-5-oxofuran-2-acetate <=> 2-Oxo-2,3-dihydrofuran-5-acetate + CO2 (R03470, EC 4.1.1.44). Catalysed by 4-carboxymuconolactone decarboxylase: pcaC (RHA1_ro02550), RHA1_ro04660, RHA1_ro04912; 3-oxoadipate enol-lactonase / 4-carboxymuconolactone decarboxylase: pcaL.
* 4-Hydroxybenzoate => 3,4-Dihydroxybenzoate. 4-Hydroxybenzoate + Oxygen + NADPH + H+ <=> 3,4-Dihydroxybenzoate + NADP+ + H2O (R01298, EC 1.14.13.2). Catalysed by p-hydroxybenzoate 3-monooxygenase: RHA1_ro02539.
* Benzoate => (1R,6S)-1,6-Dihydroxycyclohexa-2,4-diene-1-carboxylate. Benzoate + NADPH + H+ + Oxygen <=> (1R,6S)-1,6-Dihydroxycyclohexa-2,4-diene-1-carboxylate + NADP+ (R05622, EC 1.14.12.10). Catalysed by benzoate/toluate 1,2-dioxygenase subunit alpha: benA; benzoate/toluate 1,2-dioxygenase subunit beta: benB; benzoate/toluate 1,2-dioxygenase reductase component: benC.
* 2,3-Dihydroxytoluene => 2-Hydroxy-6-keto-2,4-heptadienoate. 2,3-Dihydroxytoluene + Oxygen <=> 2-Hydroxy-6-keto-2,4-heptadienoate (R04089, EC 1.13.11.2). Catalysed by catechol 2,3-dioxygenase: RHA1_ro08079.
* 3-Hydroxybenzaldehyde => 3-Hydroxybenzoate. 3-Hydroxybenzaldehyde + NAD+ + H2O <=> 3-Hydroxybenzoate + NADH + H+ (R07667, EC 1.2.1.28). Catalysed by benzaldehyde dehydrogenase (NAD): mdlD, RHA1_ro02986.
* Cyclohexanone => epsilon-Caprolactone. Cyclohexanone + Oxygen + NADPH + H+ <=> epsilon-Caprolactone + NADP+ + H2O (R02231, EC 1.14.13.22). Catalysed by cyclohexanone monooxygenase: RHA1_ro08137.
* epsilon-Caprolactone => 6-Hydroxyhexanoic acid. epsilon-Caprolactone + H2O <=> 6-Hydroxyhexanoic acid (R03751, EC 3.1.1.83). Catalysed by epsilon-lactone hydrolase: RHA1_ro06680.
* Adipate semialdehyde => Adipate. Adipate semialdehyde + NADP+ + H2O <=> Adipate + NADPH + H+ (R05099, EC 1.2.1.4). Catalysed by NADP-dependent aldehyde dehydrogenase: RHA1_ro02898, RHA1_ro08151.
* 4-Hydroxyphenylacetate => 3,4-Dihydroxyphenylacetate. 4-Hydroxyphenylacetate + Oxygen + NADH + H+ <=> 3,4-Dihydroxyphenylacetate + NAD+ + H2O (R02698, EC 1.14.14.9). Catalysed by 4-hydroxyphenylacetate 3-monooxygenase: RHA1_ro01782, RHA1_ro02380, pheA1 (RHA1_ro02514), RHA1_ro03853, RHA1_ro03872, RHA1_ro08077; flavin reductase (NADH): hpaC (RHA1_ro02847).
* 3,4-Dihydroxy-9,10-secoandrosta-1,3,5(10)-triene-9,17-dione => 3-Hydroxy-5,9,17-trioxo-4,5:9,10-disecoandrosta-1(10),2-dien-4-oate. 3,4-Dihydroxy-9,10-secoandrosta-1,3,5(10)-triene-9,17-dione + Oxygen <=> 3-Hydroxy-5,9,17-trioxo-4,5:9,10-disecoandrosta-1(10),2-dien-4-oate (R04597, EC 1.13.11.25). Catalysed by 3,4-dihydroxy-9,10-secoandrosta-1,3,5(10)-triene-9,17-dione 4,5-dioxygenase: RHA1_ro02488, hsaC (RHA1_ro04541), RHA1_ro05803.
* 3-Hydroxy-5,9,17-trioxo-4,5:9,10-disecoandrosta-1(10),2-dien-4-oate => 3-[(3aS,4S,7aS)-7a-Methyl-1,5-dioxo-octahydro-1H-inden-4-yl]propanoate. 3-Hydroxy-5,9,17-trioxo-4,5:9,10-disecoandrosta-1(10),2-dien-4-oate + H2O <=> 3-[(3aS,4S,7aS)-7a-Methyl-1,5-dioxo-octahydro-1H-inden-4-yl]propanoate + (2Z,4Z)-2-Hydroxyhexa-2,4-dienoate (R09883, EC 3.7.1.17). Catalysed by 4,5:9,10-diseco-3-hydroxy-5,9,17-trioxoandrosta-1(10),2-diene-4-oate hydrolase: hsaD (RHA1_ro04540).
* 3-Vinylcatechol => 2-Hydroxy-6-oxoocta-2,4,7-trienoate. 3-Vinylcatechol + Oxygen <=> 2-Hydroxy-6-oxoocta-2,4,7-trienoate (R05404, EC 1.13.11.2). Catalysed by catechol 2,3-dioxygenase: RHA1_ro08079.
* 2-Hydroxy-6-oxoocta-2,4,7-trienoate => Acrylic acid + 2-Hydroxy-2,4-pentadienoate. 2-Hydroxy-6-oxoocta-2,4,7-trienoate + H2O <=> 2-Hydroxy-2,4-pentadienoate + Acrylic acid (R05362, EC 3.7.1.9). Catalysed by 2-hydroxymuconate-semialdehyde hydrolase: RHA1_ro08081.
* 2,4-Dichlorophenol => 3,5-Dichlorocatechol. 2,4-Dichlorophenol + Oxygen + NADPH + H+ <=> 3,5-Dichlorocatechol + NADP+ + H2O (R03997, EC 1.14.13.20). Catalysed by 2,4-dichlorophenol 6-monooxygenase: ohpB (RHA1_ro00520), RHA1_ro00538, RHA1_ro10313.
* Ethylbenzene => cis-1,2-Dihydro-3-ethylcatechol. Ethylbenzene + Oxygen + NADH + H+ <=> cis-1,2-Dihydro-3-ethylcatechol + NAD+ (R05440, EC 1.14.12.-). Catalysed by ethylbenzene dioxygenase subunit alpha: etbAa1 (RHA1_ro10133), etbAa2 (RHA1_ro10143); ethylbenzene dioxygenase subunit beta: etbAb1 (RHA1_ro10134), etbAb2 (RHA1_ro10144); ethylbenzene dioxygenase ferredoxin component: etbAc (RHA1_ro10145).
* 3-Ethylcatechol => 2-Hydroxy-6-oxo-octa-2,4-dienoate. 3-Ethylcatechol + Oxygen <=> 2-Hydroxy-6-oxo-octa-2,4-dienoate + H+ (R05416, EC 1.13.11.-). Catalysed by 2,3-dihydroxyethylbenzene 1,2-dioxygenase: etbC (RHA1_ro10135).
* 2-Hydroxy-6-oxo-octa-2,4-dienoate => Propanoate + 2-Hydroxy-2,4-pentadienoate. 2-Hydroxy-6-oxo-octa-2,4-dienoate + H2O <=> 2-Hydroxy-2,4-pentadienoate + Propanoate (R05366, EC 3.7.1.-). Catalysed by 2-hydroxy-6-oxo-octa-2,4-dienoate hydrolase: etbD1 (RHA1_ro08044), etbD2 (RHA1_ro10146).
* 2-Chloromaleylacetate => 2-Maleylacetate. 2-Chloromaleylacetate + NADH <=> 2-Maleylacetate + NAD+ + Cl- (R05355, EC 1.3.1.32). Catalysed by maleylacetate reductase: RHA1_ro01858, RHA1_ro02996, RHA1_ro08510, macA (RHA1_ro11309).
* 1,1-Dichloro-2,2-bis(4-chlorophenyl)ethylene => cis-3-[2,2-Dichloro-1-(4-chlorophenyl)vinyl]-6-chlorocyclohexa-3,5-diene-1,2-diol. 1,1-Dichloro-2,2-bis(4-chlorophenyl)ethylene + NADH + H+ + Oxygen <=> cis-3-[2,2-Dichloro-1-(4-chlorophenyl)vinyl]-6-chlorocyclohexa-3,5-diene-1,2-diol + NAD+ (R05475, EC 1.14.12.-). Catalysed by biphenyl 2,3-dioxygenase subunit alpha: bphAa; biphenyl 2,3-dioxygenase subunit beta: bphAb; biphenyl 2,3-dioxygenase ferredoxin component: bphAc; biphenyl 2,3-dioxygenase ferredoxin reductase component: bphAd.
* 1,1-Dichloro-2-(dihydroxy-4'-chlorophenyl)-2-(4'-chlorophenyl)ethylene => 6-Oxo-2-hydroxy-7-(4'-chlorophenyl)-3,8,8-trichloroocta-2E,4E,7E-trienoate. 1,1-Dichloro-2-(dihydroxy-4'-chlorophenyl)-2-(4'-chlorophenyl)ethylene + Oxygen <=> 6-Oxo-2-hydroxy-7-(4'-chlorophenyl)-3,8,8-trichloroocta-2E,4E,7E-trienoate (R05256, EC 1.13.11.-). Catalysed by biphenyl-2,3-diol 1,2-dioxygenase: bphC1.
* 4-Chlorophenol => 4-Chlorocatechol. 4-Chlorophenol + Oxygen + NADPH + H+ <=> 4-Chlorocatechol + NADP+ + H2O (R05441, EC 1.14.13.20). Catalysed by 2,4-dichlorophenol 6-monooxygenase: ohpB, RHA1_ro00538, RHA1_ro10313.
* (4R,7R)-4-Isopropenyl-7-methyl-2-oxo-oxepanone => (3R)-6-Hydroxy-3-isopropenyl-heptanoate. (4R,7R)-4-Isopropenyl-7-methyl-2-oxo-oxepanone + H2O <=> (3R)-6-Hydroxy-3-isopropenyl-heptanoate (R06390, EC 3.1.1.83). Catalysed by epsilon-lactone hydrolase: RHA1_ro06680.
* 3-(3-Hydroxyphenyl)propanoic acid => 3-(2,3-Dihydroxyphenyl)propanoate. 3-(3-Hydroxyphenyl)propanoic acid + Oxygen + NADH + H+ <=> 3-(2,3-Dihydroxyphenyl)propanoate + H2O + NAD+ (R06786, EC 1.14.13.127). Catalysed by 3-(3-hydroxy-phenyl)propionate hydroxylase: RHA1_ro01845, RHA1_ro03540.
* 3-(2,3-Dihydroxyphenyl)propanoate => 2-Hydroxy-6-oxonona-2,4-diene-1,9-dioate. 3-(2,3-Dihydroxyphenyl)propanoate + Oxygen <=> 2-Hydroxy-6-oxonona-2,4-diene-1,9-dioate (R04376, EC 1.13.11.16). Catalysed by 2,3-dihydroxyphenylpropionate 1,2-dioxygenase: RHA1_ro00518.
* Phenylpropanoate => cis-3-(Carboxy-ethyl)-3,5-cyclo-hexadiene-1,2-diol. Phenylpropanoate + Oxygen + NADH + H+ <=> cis-3-(Carboxy-ethyl)-3,5-cyclo-hexadiene-1,2-diol + NAD+ (R06782, EC 1.14.12.19). Catalysed by 3-phenylpropionate/trans-cinnamate dioxygenase ferredoxin reductase component: RHA1_ro01813, RHA1_ro02537, RHA1_ro04374, padAd, tpaB1, RHA1_ro08276, RHA1_ro08637, RHA1_ro08986, etbAd, tpaB, RHA1_ro11067; 3-phenylpropionate/trans-cinnamate dioxygenase ferredoxin component: RHA1_ro04376.
* 1-Hydroxymethylnaphthalene => 1-Naphthaldehyde. 1-Hydroxymethylnaphthalene + NAD+ <=> 1-Naphthaldehyde + NADH + H+ (R06917, EC 1.1.1.1). Catalysed by S-(hydroxymethyl)glutathione dehydrogenase / alcohol dehydrogenase: RHA1_ro01205, RHA1_ro05321; alcohol dehydrogenase, propanol-preferring: RHA1_ro02150, RHA1_ro04757, RHA1_ro05393.
* (2-Naphthyl)methanol => 2-Naphthaldehyde. (2-Naphthyl)methanol + NAD+ <=> 2-Naphthaldehyde + NADH + H+ (R06927, EC 1.1.1.1). Catalysed by S-(hydroxymethyl)glutathione dehydrogenase / alcohol dehydrogenase: RHA1_ro01205, RHA1_ro05321; alcohol dehydrogenase, propanol-preferring: RHA1_ro02150, RHA1_ro04757, RHA1_ro05393.
* 2-Bromomaleylacetate => 2-Maleylacetate. 2-Bromomaleylacetate + NADH + H+ <=> 2-Maleylacetate + NAD+ + Bromide (R07781, EC 1.3.1.32). Catalysed by maleylacetate reductase: RHA1_ro01858, RHA1_ro02996, RHA1_ro08510, macA.
* 2-Fluorobenzoate => 6-Fluorocyclohexadiene-cis,cis-1,2-diol-1-carboxylate. 2-Fluorobenzoate + NADH + H+ + Oxygen <=> 6-Fluorocyclohexadiene-cis,cis-1,2-diol-1-carboxylate + NAD+ (R08101, EC 1.14.12.10). Catalysed by benzoate/toluate 1,2-dioxygenase subunit alpha: benA; benzoate/toluate 1,2-dioxygenase subunit beta: benB; benzoate/toluate 1,2-dioxygenase reductase component: benC.
* 3-Fluorobenzoate => 5-Fluorocyclohexadiene-cis,cis-1,2-diol-1-carboxylate. 3-Fluorobenzoate + NADH + H+ + Oxygen <=> 5-Fluorocyclohexadiene-cis,cis-1,2-diol-1-carboxylate + NAD+ (R08109, EC 1.14.12.10). Catalysed by benzoate/toluate 1,2-dioxygenase subunit alpha: benA; benzoate/toluate 1,2-dioxygenase subunit beta: benB; benzoate/toluate 1,2-dioxygenase reductase component: benC.
* 5-Fluorocyclohexadiene-cis,cis-1,2-diol-1-carboxylate => 4-Fluorocatechol. 5-Fluorocyclohexadiene-cis,cis-1,2-diol-1-carboxylate + NAD+ <=> 4-Fluorocatechol + NADH + CO2 + H+ (R08112, EC 1.3.1.25). Catalysed by dihydroxycyclohexadiene carboxylate dehydrogenase: benD.
* 4-Fluorobenzoate => 4-Fluorocyclohexadiene-cis,cis-1,2-diol-1-carboxylate. 4-Fluorobenzoate + NADH + H+ + Oxygen <=> 4-Fluorocyclohexadiene-cis,cis-1,2-diol-1-carboxylate + NAD+ (R08110, EC 1.14.12.10). Catalysed by benzoate/toluate 1,2-dioxygenase subunit alpha: benA; benzoate/toluate 1,2-dioxygenase subunit beta: benB; benzoate/toluate 1,2-dioxygenase reductase component: benC.
* 4-Fluorocyclohexadiene-cis,cis-1,2-diol-1-carboxylate => 4-Fluorocatechol. 4-Fluorocyclohexadiene-cis,cis-1,2-diol-1-carboxylate + NAD+ <=> 4-Fluorocatechol + NADH + CO2 + H+ (R08113, EC 1.3.1.25). Catalysed by dihydroxycyclohexadiene carboxylate dehydrogenase: benD.

[Modules complete in this genome]
* Trans-cinnamate degradation, trans-cinnamate => acetyl-CoA (M00545)
* Benzoate degradation, benzoate => catechol / methylbenzoate => methylcatechol (M00551)
* Catechol ortho-cleavage, catechol => 3-oxoadipate (M00568)
* Catechol meta-cleavage, catechol => acetyl-CoA / 4-methylcatechol => propanoyl-CoA (M00569)
